One subsystem of Glutamicibacter_sp_S15_bc15_testmultiplegenomes (TheMEMOLab/SalmonMicrobialGenomeAtlas_SMGA), a genome-scale metabolic model of an organism or community that the file does not name: 12 reactions and 9 genes.
The model file names no subsystems; reactions are grouped by the subsystem or pathway that their identifiers have in BiGG, VMH, KEGG or MetaCyc, so a group may be only a fragment of its pathway.

1. Pantoate NADP plus 2 oxidoreductase, EC 1.1.1.169
   NADP+ + pant_R ⇌ H+ + NADPH + 2-Dehydropantoate  (cytosol)
   Genes: Glutamicibacter_sp._S15_bc15__testmultiplegenomes.RAST.CDS.200

2. 5 10 Methylenetetrahydrofolate 3 methyl 2 oxobutanoate hydroxymethyltransferase, EC 2.1.2.11
   H2O + 5,10-Methylenetetrahydrofolate + 3-Methyl-2-oxobutanoate ⇌ 5,6,7,8-Tetrahydrofolate + 2-Dehydropantoate  (cytosol)
   Genes: Glutamicibacter_sp._S15_bc15__testmultiplegenomes.RAST.CDS.2933

3. ATP pantothenate 4 phosphotransferase, EC 2.7.1.33, 2.7.1.34
   ATP + Pantetheine → H+ + ADP + Pantetheine 4'-phosphate  (cytosol)
   Genes: Glutamicibacter_sp._S15_bc15__testmultiplegenomes.RAST.CDS.3191

4. ATP pantetheine 4 phosphate adenylyltransferase, EC 2.7.7.3
   ATP + Pantetheine 4'-phosphate → Diphosphate + Dephospho-CoA  (cytosol)
   Genes: Glutamicibacter_sp._S15_bc15__testmultiplegenomes.RAST.CDS.2169

5. ATP dephospho CoA 3 phosphotransferase, EC 2.7.1.24
   ATP + Dephospho-CoA → H+ + ADP + CoA  (cytosol)
   Genes: Glutamicibacter_sp._S15_bc15__testmultiplegenomes.RAST.CDS.2807

6. 2 3 Dihydroxy 3 methylbutanoate NADP plus oxidoreductase isomerizing, EC 1.1.1.86
   H+ + NADPH + alac_S ⇌ NADP+ + (R)-2,3-Dihydroxy-3-methylbutanoate  (cytosol)
   Genes: Glutamicibacter_sp._S15_bc15__testmultiplegenomes.RAST.CDS.2098

7. 2 3 Dihydroxy 3 methylbutanoate hydro lyase, EC 4.2.1.9
   (R)-2,3-Dihydroxy-3-methylbutanoate → H2O + 3-Methyl-2-oxobutanoate  (cytosol)
   Genes: Glutamicibacter_sp._S15_bc15__testmultiplegenomes.RAST.CDS.2045

8. CoA apo acyl carrier protein pantetheinephosphotransferase, EC 2.7.8.-, 2.7.8.7
   CoA + Apoprotein ⇌ Adenosine 3',5'-bisphosphate + ACP  (cytosol)
   Genes: Glutamicibacter_sp._S15_bc15__testmultiplegenomes.RAST.CDS.3194

9. ATP pantothenate 4 phosphotransferase, EC 2.7.1.33
   ATP + pnto_R → H+ + ADP + D-4'-Phosphopantothenate  (cytosol)
   Genes: Glutamicibacter_sp._S15_bc15__testmultiplegenomes.RAST.CDS.3191

10. 4 Phosphopantothenate L cysteine ligase, EC 6.3.2.5
   CTP + L-Cysteine + D-4'-Phosphopantothenate → 2 H+ + Diphosphate + CMP + N-((R)-4-Phosphopantothenoyl)-L-cysteine  (cytosol)
   Genes: Glutamicibacter_sp._S15_bc15__testmultiplegenomes.RAST.CDS.2472

11. N R 4 Phosphopantothenoyl L cysteine carboxy lyase, EC 4.1.1.36
   H+ + N-((R)-4-Phosphopantothenoyl)-L-cysteine → CO2 + Pantetheine 4'-phosphate  (cytosol)
   Genes: Glutamicibacter_sp._S15_bc15__testmultiplegenomes.RAST.CDS.2472

12. 4 Phosphopantothenate L cysteine ligase, EC 6.3.2.5, 6.3.2.51
   ATP + L-Cysteine + D-4'-Phosphopantothenate → 2 H+ + Diphosphate + AMP + N-((R)-4-Phosphopantothenoyl)-L-cysteine  (cytosol)
   Genes: Glutamicibacter_sp._S15_bc15__testmultiplegenomes.RAST.CDS.2472

Subsystem: Pantothenate and CoA biosynthesis